Cardiolipin Biosynthesis CL(a-13:0/i-20:0/a-17:0/i-21:0)[rac] (SMP0526741)

Organism: Mus musculus
Category: Metabolite Pathway / Metabolic

Description:
Cardiolipin (CL) is an important component of the inner mitochondrial membrane where it constitutes about 20% of the total lipid composition. It is essential for the optimal function of numerous enzymes that are involved in mitochondrial energy metabolism (Wikipedia). Cardiolipin biosynthesis occurs mainly in the mitochondria, but there also exists an alternative synthesis route for CDP-diacylglycerol that takes place in the endoplasmic reticulum. This second route may supplement this pathway. All membrane-localized enzymes are coloured dark green in the image. First, dihydroxyacetone phosphate (or glycerone phosphate) from glycolysis is used by the cytosolic enzyme glycerol-3-phosphate dehydrogenase [NAD(+)] to synthesize sn-glycerol 3-phosphate. Second, the mitochondrial outer membrane enzyme glycerol-3-phosphate acyltransferase esterifies an acyl-group to the sn-1 position of sn-glycerol 3-phosphate to form 1-acyl-sn-glycerol 3-phosphate (lysophosphatidic acid or LPA). Third, the enzyme 1-acyl-sn-glycerol-3-phosphate acyltransferase converts LPA into phosphatidic acid (PA or 1,2-diacyl-sn-glycerol 3-phosphate) by esterifying an acyl-group to the sn-2 position of the glycerol backbone. PA is then transferred to the inner mitochondrial membrane to continue cardiolipin synthesis. Fourth, magnesium-dependent phosphatidate cytidylyltransferase catalyzes the conversion of PA into CDP-diacylglycerol. Fifth, CDP-diacylglycerol--glycerol-3-phosphate 3-phosphatidyltransferase synthesizes phosphatidylglycerophosphate (PGP). Sixth, phosphatidylglycerophosphatase and protein-tyrosine phosphatase dephosphorylates PGP to form phosphatidylglycerol (PG). Last, cardiolipin synthase catalyzes the synthesis of cardiolipin by transferring a phosphatidyl group from a second CDP-diacylglycerol to PG. It requires a divalent metal cation cofactor.

Proteins:
Glycerol-3-phosphate dehydrogenase [NAD(+)], cytoplasmic (Gpd1, P13707); Glycerol-3-phosphate dehydrogenase [NAD(+)], cytoplasmic (Gpd1, Q5DTS5); 1-Acyl-sn-glycerol-3-phosphate acyltransferase epsilon (Agpat5, Q9D1E8); 1-acyl-sn-glycerol-3-phosphate acyltransferase epsilon (Agpat5, Q8CGN6); Phosphatidate cytidylyltransferase 2 (Cds2, Q99L43); Phosphatidate cytidylyltransferase 2 (Cds2, Q6NSU1); CDP-diacylglycerol--glycerol-3-phosphate 3-phosphatidyltransferase, mitochondrial (Pgs1, Q8BHF7); CDP-diacylglycerol--glycerol-3-phosphate 3-phosphatidyltransferase, mitochondrial (Pgs1, Q8R4R7); Phosphatidylglycerophosphatase and protein-tyrosine phosphatase 1 (Ptpmt1, Q66GT5); Phosphatidylglycerophosphatase and protein-tyrosine phosphatase 1 (Ptpmt1, Q9D622); Glycerol-3-phosphate acyltransferase; Cardiolipin synthase

Genes in the diagram:
Gpam, Crls1

Metabolites:
Anteisotridecanoyl-CoA; CDP-DG(a-13:0/i-20:0); CDP-DG(a-17:0/i-21:0); Coenzyme A; Cytidine monophosphate; Cytidine triphosphate; Dihydroxyacetone phosphate; Glycerol 3-phosphate; Hydrogen Ion; Isoeicosanoyl-CoA; LysoPA(a-13:0/0:0); NAD; NADH; PA(a-13:0/i-20:0); PG(16:0/16:0); PGP(a-13:0/i-20:0); Phosphate; Pyrophosphate; Water

Reactions among these elements:
1. Dihydroxyacetone phosphate + NADH => Glycerol 3-phosphate + NAD; enzyme: Glycerol-3-phosphate dehydrogenase [NAD(+)], cytoplasmic (Gpd1)
2. Anteisotridecanoyl-CoA + Glycerol 3-phosphate => Coenzyme A + LysoPA(a-13:0/0:0); enzyme: Glycerol-3-phosphate acyltransferase
3. LysoPA(a-13:0/0:0) + Isoeicosanoyl-CoA => PA(a-13:0/i-20:0) + Coenzyme A; enzyme: 1-Acyl-sn-glycerol-3-phosphate acyltransferase epsilon
4. Cytidine triphosphate + PA(a-13:0/i-20:0) => Pyrophosphate + CDP-DG(a-13:0/i-20:0); enzyme: Phosphatidate cytidylyltransferase 2
5. CDP-DG(a-13:0/i-20:0) + Glycerol 3-phosphate => PGP(a-13:0/i-20:0) + Cytidine monophosphate; enzyme: CDP-diacylglycerol--glycerol-3-phosphate 3-phosphatidyltransferase, mitochondrial

References:
PMID 3027100, PMID 3755721, PMID 3015943, PMID 1721057, PMID 16682971, PMID 16141072